# Citrate Lyase Activation (SMP0646060)

Organism: Vibrio fluvialis I21563
Category: Metabolite Pathway / Metabolic
Propagated by homology from SMP0002087

## Summary
The citrate lyase activation starts with a 3-dephospho-CoA reacting with ATP and a hydrogen ion through a triphosphoribosyl-dephospho-CoA synthase resulting in a adenine and a 2'-(5'-triphospho-alpha-D-ribosyl)-3'-dephospho-CoA. The latter compound in turn reacts with with a citrate lyase acyl-carrier protein through a apo-citrate lyase phosphoribosyl-dephospho-CoA transferase resulting in the release of a pyrophosphate and a hydrogen ion and a holo citrate lyase acyl-carrier protein.This protein complex can either react with a hydrogen ion and a acetate resulting in the release of a water and an acetyl-holo citrate lyase acyl-carrier protein. The holo acyl-carrier protein creacts with an ATP and an acetate through a citrate lyase synthase resulting in the release of an AMP, a pyrophosphate and an acetyl-holo citrate lyase acyl-ccarrier protein. The holo citrate lyase acyl-carrier protein can also interact with an S-acetyl phosphopantethiene resulting in the release of a 4-phosphopantethiene and an acetyl-holo citrate lyase acyl-carrier protein.